Model Exported from COBRA Toolbox (hongzhonglu/yeast_GEM_multi_omics_analysis): genome-scale metabolic model of Saccharomyces cerevisiae S288C
File BY4741_Unstressed_1784042189_BY20.xml in the GitHub repository hongzhonglu/yeast_GEM_multi_omics_analysis.

The model has 2598 reactions, 2324 metabolites and 830 genes. Metabolites by compartment: cytoplasm 2324.

Subsystems (reactions, genes):
- Exchange reaction: 273, 0
- Transport [c, e]: 195, 86
- SLIME reaction: 188, 0
- Glycerophospholipid metabolism: 165, 26
- Glycerolipid metabolism: 128, 25
- Transport [c, m]: 111, 23
- Transport [erm, lp]: 78, 0
- Transport [c, erm]: 72, 3
- Purine metabolism: 68, 44
- Transport [ce, erm]: 60, 2
- Inositol phosphate metabolism: 58, 11
- Pyrimidine metabolism: 52, 30
- Transport [c, n]: 49, 0
- Biosynthesis of unsaturated fatty acids: 40, 8
- Transport [c, v]: 40, 11
- Transport [er, g]: 40, 0
- Transport [erm, gm]: 40, 3
- Transport [erm, vm]: 40, 0
- Fatty acid degradation: 38, 4
- Transport [c, lp]: 34, 0
- Transport [c, ce]: 30, 4
- Transport [erm, mm]: 30, 0
- Transport [c, er]: 28, 4
- tRNA metabolism: 27, 27
- Glycine, serine and threonine metabolism: 27, 22
- Transport [c, p]: 27, 2
- Glycolysis / gluconeogenesis: 26, 42
- Cysteine and methionine metabolism: 24, 28
- Steroid biosynthesis: 23, 17
- Valine, leucine and isoleucine metabolism: 20, 10
- Arginine and proline metabolism: 20, 13
- Phenylalanine, tyrosine and tryptophan biosynthesis: 18, 13
- N-glycan biosynthesis: 17, 24
- Citrate cycle (TCA cycle): 17, 23
- Glutathione metabolism: 16, 23
- Alanine, aspartate and glutamate metabolism: 15, 18
- Nicotinate and nicotinamide metabolism: 15, 17
- Pentose phosphate pathway: 15, 20
- Transport [c, g]: 15, 3
- Transport [c, mm]: 15, 1
- Fatty acid ester pathway: 15, 19
- Tryptophan metabolism: 13, 12
- Sphingolipid metabolism: 13, 5
- Terpenoid backbone biosynthesis: 13, 9
- Transport [c, vm]: 13, 0
- Riboflavin metabolism: 12, 13
- Sulfur metabolism: 12, 11
- Porphyrin and chlorophyll metabolism: 12, 21
- Pyruvate metabolism: 12, 18
- Dipeptidases: 12, 3
- Histidine metabolism: 11, 8
- Complex alcohol metabolism: 11, 12
- Oxidative phosphorylation: 11, 54
- Starch and sucrose metabolism: 10, 23
- Folate biosynthesis: 10, 7
- Tyrosine metabolism: 10, 7
- Pantothenate and coa biosynthesis: 9, 10
- Fatty acid biosynthesis: 9, 9
- Thiamine metabolism: 9, 6
- Growth: 9, 0
- Lysine metabolism: 8, 13
- One carbon pool by folate: 8, 5
- Fructose and mannose metabolism: 8, 9
- Arginine biosynthesis: 8, 7
- Phenylalanine metabolism: 8, 11
- Amino sugar and nucleotide sugar metabolism: 8, 9
- Alternate carbon metabolism: 8, 4
- Transport [erm, n]: 8, 0
- Transport [vm, gm]: 8, 0
- Transport [vm, ce]: 8, 0
- Vitamin b6 metabolism: 7, 4
- Glyoxylate and dicarboxylate metabolism: 7, 3
- Pentose and glucuronate interconversions: 6, 2
- Arachidonic acid metabolism: 6, 1
- Transport [c, gm]: 6, 0
- Transport [m, mm]: 6, 3
- Methylglyoxal metabolism: 6, 6
- Galactose metabolism: 5, 2
- Nitrogen metabolism: 5, 1
- Transport [erm, er]: 5, 1
- Transport [p, m]: 5, 0
- Butanoate metabolism: 4, 5
- Ubiquinone and other terpenoid-quinone biosynthesis: 4, 2
- Phosphatidylinositol signaling system: 4, 1
- Beta-alanine metabolism: 4, 3
- C5-branched dibasic acid metabolism: 3, 2
- Sphingoglycolipid metabolism: 3, 2
- Superoxide metabolism: 2, 2
- Lipoic acid metabolism: 2, 1
- Taurine and hypotaurine metabolism: 2, 0
- Biotin metabolism: 1, 0
- Glycosylphosphatidylinositol (gpi)-anchor biosynthesis: 1, 2
- Propanoate metabolism: 1, 0
- Transport [m, v]: 1, 2
- Other: 1, 1
- Cellular response to anaerobic conditions: 1, 1

Biomass reaction biomass pseudoreaction: 55.3 ATP + 55.3 H2O + lipid + protein + carbohydrate + RNA + DNA + cofactor + ion => 55.3 ADP + biomass + 55.3 H+ + 55.3 phosphate